One subsystem of SRR9274664.asm1 (Gibbons-Lab/2021_microbiome_course_data), a genome-scale metabolic model of an organism or community that the file does not name: 3 reactions and 3 genes.
The model file names no subsystems; reactions are grouped by the subsystem or pathway that their identifiers have in BiGG, VMH, KEGG or MetaCyc, so a group may be only a fragment of its pathway.

1. Alpha-N-arabinofuranosidase
   Alpha-L-Arabinan (3 subunits) + 2 H2O -> 3 L-Arabinose  (extracellular space)
   Genes: k141_5_159
   MetaNetX MNXR95166

2. Arabinose reductase, EC 1.1.1.2, 1.1.1.21
   L-Arabinose + H+ + NADPH -> L Arabinitol + NADP+  (cytosol)
   Genes: k141_54_103
   MetaNetX MNXR95911

3. D-ribulokinase (D-ribulose), EC 2.7.1.16, 2.7.1.47
   ATP + D-Ribulose -> ADP + H+ + D-Ribulose 5-phosphate  (cytosol)
   Genes: k141_6_2
   Rhea 17601, 17602; KEGG R01526; MetaNetX MNXR103432

Genes: k141_5_159, k141_54_103, k141_6_2

Subsystem: Pentose and glucuronate interconversions